A KEGG organism pathway
Organism: Lachnoclostridium sp. YL32 (Prokaryotes > Bacteria > Clostridia > Lachnoclostridium) (part 1 of 2)
Genes are placed on KEGG's reference pathway by orthology. The organism may not use every step.

Reaction sequence 1
1) Pyruvate <=> (S)-2-Acetolactate. (S)-2-Acetolactate + CO2 <=> 2 Pyruvate (R00226, EC 2.2.1.6). Catalysed by acetolactate synthase I/II/III large subunit: A4V08_21450, A4V08_21950, A4V08_23505; acetolactate synthase I/III small subunit: A4V08_06960.
2) (S)-2-Acetolactate <=> 3-Hydroxy-3-methyl-2-oxobutanoic acid (R05071, EC 1.1.1.86). Catalysed by ketol-acid reductoisomerase: A4V08_06955.
3) 3-Hydroxy-3-methyl-2-oxobutanoic acid <=> (R)-2,3-Dihydroxy-3-methylbutanoate. (R)-2,3-Dihydroxy-3-methylbutanoate + NADP+ <=> 3-Hydroxy-3-methyl-2-oxobutanoic acid + NADPH + H+ (R04440, EC 1.1.1.86). Catalysed by ketol-acid reductoisomerase: A4V08_06955.
  Alternative to steps 2-3: (S)-2-Acetolactate => (R)-2,3-Dihydroxy-3-methylbutanoate. (R)-2,3-Dihydroxy-3-methylbutanoate + NADP+ <=> (S)-2-Acetolactate + NADPH + H+ (R04439, EC 1.1.1.86). Catalysed by ketol-acid reductoisomerase: A4V08_06955.
4) (R)-2,3-Dihydroxy-3-methylbutanoate <=> 3-Methyl-2-oxobutanoic acid. (R)-2,3-Dihydroxy-3-methylbutanoate <=> 3-Methyl-2-oxobutanoic acid + H2O (R04441, EC 4.2.1.9). Catalysed by dihydroxy-acid dehydratase: A4V08_07745, A4V08_09265, A4V08_14520, A4V08_23500.
5) 3-Methyl-2-oxobutanoic acid <=> L-Valine. L-Valine + 2-Oxoglutarate <=> 3-Methyl-2-oxobutanoic acid + L-Glutamate (R01214, EC 2.6.1.42). Catalysed by branched-chain amino acid aminotransferase: A4V08_13560.
6) New starting compound: 2-Oxobutanoate <=> (S)-2-Aceto-2-hydroxybutanoate. Pyruvate + 2-Oxobutanoate <=> (S)-2-Aceto-2-hydroxybutanoate + CO2 (R08648, EC 2.2.1.6). Catalysed by acetolactate synthase I/II/III large subunit: A4V08_21450, A4V08_21950, A4V08_23505; acetolactate synthase I/III small subunit: A4V08_06960.
7) (S)-2-Aceto-2-hydroxybutanoate <=> (R)-3-Hydroxy-3-methyl-2-oxopentanoate (R05069, EC 1.1.1.86). Catalysed by ketol-acid reductoisomerase: A4V08_06955.
8) (R)-3-Hydroxy-3-methyl-2-oxopentanoate <=> (R)-2,3-Dihydroxy-3-methylpentanoate. (R)-2,3-Dihydroxy-3-methylpentanoate + NADP+ <=> (R)-3-Hydroxy-3-methyl-2-oxopentanoate + NADPH + H+ (R05068, EC 1.1.1.86). Catalysed by ketol-acid reductoisomerase: A4V08_06955.
9) (R)-2,3-Dihydroxy-3-methylpentanoate <=> (S)-3-Methyl-2-oxopentanoic acid. (R)-2,3-Dihydroxy-3-methylpentanoate <=> (S)-3-Methyl-2-oxopentanoic acid + H2O (R05070, EC 4.2.1.9). Catalysed by dihydroxy-acid dehydratase: A4V08_07745, A4V08_09265, A4V08_14520, A4V08_23500.
10) (S)-3-Methyl-2-oxopentanoic acid <=> L-Isoleucine. L-Isoleucine + 2-Oxoglutarate <=> (S)-3-Methyl-2-oxopentanoic acid + L-Glutamate (R02199, EC 2.6.1.42). Catalysed by branched-chain amino acid aminotransferase: A4V08_13560.

Reaction sequence 2
1) 5-Phospho-alpha-D-ribose 1-diphosphate <=> 1-(5-Phospho-D-ribosyl)-ATP. 1-(5-Phospho-D-ribosyl)-ATP + Diphosphate <=> ATP + 5-Phospho-alpha-D-ribose 1-diphosphate (R01071, EC 2.4.2.17). Catalysed by ATP phosphoribosyltransferase: A4V08_34925; ATP phosphoribosyltransferase regulatory subunit: A4V08_34920.
2) 1-(5-Phospho-D-ribosyl)-ATP <=> Phosphoribosyl-AMP. 1-(5-Phospho-D-ribosyl)-ATP + H2O <=> Phosphoribosyl-AMP + Diphosphate (R04035, EC 3.6.1.31). Catalysed by phosphoribosyl-AMP cyclohydrolase / phosphoribosyl-ATP pyrophosphohydrolase: A4V08_34950.
3) Phosphoribosyl-AMP <=> 5-(5-Phospho-D-ribosylaminoformimino)-1-(5-phosphoribosyl)-imidazole-4-carboxamide. Phosphoribosyl-AMP + H2O <=> 5-(5-Phospho-D-ribosylaminoformimino)-1-(5-phosphoribosyl)-imidazole-4-carboxamide (R04037, EC 3.5.4.19). Catalysed by phosphoribosyl-AMP cyclohydrolase / phosphoribosyl-ATP pyrophosphohydrolase: A4V08_34950.
4) 5-(5-Phospho-D-ribosylaminoformimino)-1-(5-phosphoribosyl)-imidazole-4-carboxamide <=> N-(5'-Phospho-D-1'-ribulosylformimino)-5-amino-1-(5''-phospho-D-ribosyl)-4-imidazolecarboxamide (R04640, EC 5.3.1.16). Catalysed by phosphoribosylformimino-5-aminoimidazole carboxamide ribotide isomerase: A4V08_34945.
5) N-(5'-Phospho-D-1'-ribulosylformimino)-5-amino-1-(5''-phospho-D-ribosyl)-4-imidazolecarboxamide <=> D-erythro-1-(Imidazol-4-yl)glycerol 3-phosphate. N-(5'-Phospho-D-1'-ribulosylformimino)-5-amino-1-(5''-phospho-D-ribosyl)-4-imidazolecarboxamide + L-Glutamine <=> D-erythro-1-(Imidazol-4-yl)glycerol 3-phosphate + 1-(5'-Phosphoribosyl)-5-amino-4-imidazolecarboxamide + L-Glutamate (R04558, EC 4.3.2.10). Catalysed by imidazole glycerol-phosphate synthase subunit HisF: A4V08_08775; imidazole glycerol-phosphate synthase subunit HisH: A4V08_08780.
6) D-erythro-1-(Imidazol-4-yl)glycerol 3-phosphate <=> 3-(Imidazol-4-yl)-2-oxopropyl phosphate. D-erythro-1-(Imidazol-4-yl)glycerol 3-phosphate <=> 3-(Imidazol-4-yl)-2-oxopropyl phosphate + H2O (R03457, EC 4.2.1.19). Catalysed by imidazoleglycerol-phosphate dehydratase: A4V08_34935.
7) 3-(Imidazol-4-yl)-2-oxopropyl phosphate <=> L-Histidinol phosphate. L-Histidinol phosphate + 2-Oxoglutarate <=> 3-(Imidazol-4-yl)-2-oxopropyl phosphate + L-Glutamate (R03243, EC 2.6.1.9). Catalysed by histidinol-phosphate aminotransferase: A4V08_33320.
8) L-Histidinol phosphate <=> L-Histidinol. L-Histidinol phosphate + H2O <=> L-Histidinol + Orthophosphate (R03013, EC 3.1.3.15). Catalysed by histidinol-phosphatase (PHP family): A4V08_29105.
9) L-Histidinol <=> L-Histidinal. L-Histidinol + NAD+ <=> L-Histidinal + NADH + H+ (R03012, EC 1.1.1.23). Catalysed by histidinol dehydrogenase: A4V08_34930.
10) L-Histidinal <=> L-Histidine. L-Histidinal + H2O + NAD+ <=> L-Histidine + NADH + H+ (R01163, EC 1.1.1.23). Catalysed by histidinol dehydrogenase: A4V08_34930.

Reaction sequence 3
1) L-Aspartate <=> 4-Phospho-L-aspartate. ATP + L-Aspartate <=> ADP + 4-Phospho-L-aspartate (R00480, EC 2.7.2.4). Catalysed by aspartate kinase: A4V08_12205, A4V08_33905.
2) 4-Phospho-L-aspartate <=> L-Aspartate 4-semialdehyde. L-Aspartate 4-semialdehyde + Orthophosphate + NADP+ <=> 4-Phospho-L-aspartate + NADPH + H+ (R02291, EC 1.2.1.11). Catalysed by aspartate-semialdehyde dehydrogenase: A4V08_01695.
3) L-Aspartate 4-semialdehyde <=> (2S,4S)-4-Hydroxy-2,3,4,5-tetrahydrodipicolinate. L-Aspartate 4-semialdehyde + Pyruvate <=> (2S,4S)-4-Hydroxy-2,3,4,5-tetrahydrodipicolinate + H2O (R10147, EC 4.3.3.7). Catalysed by 4-hydroxy-tetrahydrodipicolinate synthase: A4V08_00925, A4V08_03075, A4V08_07685, A4V08_08480, A4V08_10350, A4V08_34250.
4) (2S,4S)-4-Hydroxy-2,3,4,5-tetrahydrodipicolinate <=> 2,3,4,5-Tetrahydrodipicolinate. 2,3,4,5-Tetrahydrodipicolinate + NAD+ + H2O <=> (2S,4S)-4-Hydroxy-2,3,4,5-tetrahydrodipicolinate + NADH + H+ (R04198, EC 1.17.1.8). Catalysed by 4-hydroxy-tetrahydrodipicolinate reductase: A4V08_34255. Alternatively: 2,3,4,5-Tetrahydrodipicolinate + NADP+ + H2O <=> (2S,4S)-4-Hydroxy-2,3,4,5-tetrahydrodipicolinate + NADPH + H+ (R04199, EC 1.17.1.8). Catalysed by 4-hydroxy-tetrahydrodipicolinate reductase: A4V08_34255.
5) 2,3,4,5-Tetrahydrodipicolinate <=> LL-2,6-Diaminoheptanedioate. LL-2,6-Diaminoheptanedioate + 2-Oxoglutarate <=> 2,3,4,5-Tetrahydrodipicolinate + L-Glutamate + H2O (R07613, EC 2.6.1.83). Catalysed by LL-diaminopimelate aminotransferase: A4V08_26075.
6) LL-2,6-Diaminoheptanedioate <=> meso-2,6-Diaminoheptanedioate (R02735, EC 5.1.1.7). Catalysed by diaminopimelate epimerase: A4V08_26055, A4V08_26070.
7) meso-2,6-Diaminoheptanedioate <=> L-Lysine. meso-2,6-Diaminoheptanedioate <=> L-Lysine + CO2 (R00451, EC 4.1.1.20). Catalysed by diaminopimelate decarboxylase: A4V08_25035.

Reaction sequence 4
1) Chorismate <=> Anthranilate. Chorismate + Ammonia <=> Anthranilate + Pyruvate + H2O (R00985, EC 4.1.3.27). Catalysed by anthranilate synthase component I: A4V08_14710; anthranilate synthase component II: A4V08_14705. Alternatively: Chorismate + L-Glutamine <=> Anthranilate + Pyruvate + L-Glutamate (R00986, EC 4.1.3.27). Catalysed by anthranilate synthase component I: A4V08_14710; anthranilate synthase component II: A4V08_14705.
2) Anthranilate <=> N-(5-Phospho-D-ribosyl)anthranilate. N-(5-Phospho-D-ribosyl)anthranilate + Diphosphate <=> Anthranilate + 5-Phospho-alpha-D-ribose 1-diphosphate (R01073, EC 2.4.2.18). Catalysed by anthranilate phosphoribosyltransferase: A4V08_14700.
3) N-(5-Phospho-D-ribosyl)anthranilate <=> 1-(2-Carboxyphenylamino)-1-deoxy-D-ribulose 5-phosphate (R03509, EC 5.3.1.24). Catalysed by phosphoribosylanthranilate isomerase: A4V08_14690.
4) 1-(2-Carboxyphenylamino)-1-deoxy-D-ribulose 5-phosphate <=> Indoleglycerol phosphate. 1-(2-Carboxyphenylamino)-1-deoxy-D-ribulose 5-phosphate <=> Indoleglycerol phosphate + CO2 + H2O (R03508, EC 4.1.1.48). Catalysed by indole-3-glycerol phosphate synthase: A4V08_14695.
5) Indoleglycerol phosphate <=> L-Tryptophan. L-Serine + Indoleglycerol phosphate <=> L-Tryptophan + D-Glyceraldehyde 3-phosphate + H2O (R02722, EC 4.2.1.20). Catalysed by tryptophan synthase alpha chain: A4V08_14680; tryptophan synthase beta chain: A4V08_14685.

Reaction sequence 5
1) 3-Methyl-2-oxobutanoic acid + Acetyl-CoA <=> alpha-Isopropylmalate. alpha-Isopropylmalate + CoA <=> Acetyl-CoA + 3-Methyl-2-oxobutanoic acid + H2O (R01213, EC 2.3.3.13). Catalysed by 2-isopropylmalate synthase: A4V08_13160.
2) alpha-Isopropylmalate <=> (2R,3S)-3-Isopropylmalate. alpha-Isopropylmalate <=> 2-Isopropylmaleate + H2O (R03968, EC 4.2.1.33). Catalysed by 3-isopropylmalate/(R)-2-methylmalate dehydratase large subunit: A4V08_06945; 3-isopropylmalate/(R)-2-methylmalate dehydratase small subunit: A4V08_06940. Then: (2R,3S)-3-Isopropylmalate <=> 2-Isopropylmaleate + H2O (R04001, EC 4.2.1.33). Catalysed by 3-isopropylmalate/(R)-2-methylmalate dehydratase large subunit: A4V08_06945; 3-isopropylmalate/(R)-2-methylmalate dehydratase small subunit: A4V08_06940.
3) (2R,3S)-3-Isopropylmalate => 4-Methyl-2-oxopentanoate. (2R,3S)-3-Isopropylmalate + NAD+ <=> (2S)-2-Isopropyl-3-oxosuccinate + NADH + H+ (R04426, EC 1.1.1.85). Catalysed by 3-isopropylmalate dehydrogenase: A4V08_23495. Then: 4-Methyl-2-oxopentanoate + CO2 <=> (2S)-2-Isopropyl-3-oxosuccinate (R01652). Non-enzymatic.

Reaction sequence 6
1) D-Glucose 1-phosphate <=> dTDP-glucose. dTTP + D-Glucose 1-phosphate <=> Diphosphate + dTDP-glucose (R02328, EC 2.7.7.24). Catalysed by glucose-1-phosphate thymidylyltransferase: A4V08_13180.
2) dTDP-glucose <=> dTDP-4-oxo-6-deoxy-D-glucose. dTDP-glucose <=> dTDP-4-oxo-6-deoxy-D-glucose + H2O (R06513, EC 4.2.1.46). Catalysed by dTDP-glucose 4,6-dehydratase: A4V08_13175.
3) dTDP-4-oxo-6-deoxy-D-glucose <=> dTDP-4-dehydro-beta-L-rhamnose (R06514, EC 5.1.3.13). Catalysed by dTDP-4-dehydrorhamnose 3,5-epimerase: A4V08_13050.
4) dTDP-4-dehydro-beta-L-rhamnose <=> dTDP-L-rhamnose. dTDP-L-rhamnose + NADP+ <=> dTDP-4-dehydro-beta-L-rhamnose + NADPH + H+ (R02777, EC 1.1.1.133). Catalysed by dTDP-4-dehydrorhamnose reductase: A4V08_05040, A4V08_13170, A4V08_24785.

Reaction sequence 7
1) L-Serine <=> O-Acetyl-L-serine. L-Serine + Acetyl-CoA <=> O-Acetyl-L-serine + CoA (R00586, EC 2.3.1.30). Catalysed by serine O-acetyltransferase: A4V08_13550.
2) O-Acetyl-L-serine + Hydrogen sulfide <=> L-Cysteine. O-Acetyl-L-serine + Hydrogen sulfide <=> L-Cysteine + Acetate (R00897, EC 2.5.1.47). Catalysed by cysteine synthase: A4V08_15970.

Reaction sequence 8 (genes listed for only part of it)
1) GTP <=> 2,5-Diamino-6-(5-phospho-D-ribosylamino)pyrimidin-4(3H)-one. GTP + 4 H2O <=> Formate + 2,5-Diamino-6-(5-phospho-D-ribosylamino)pyrimidin-4(3H)-one + 2 Orthophosphate (R00425, EC 3.5.4.25). Catalysed by 3,4-dihydroxy 2-butanone 4-phosphate synthase / GTP cyclohydrolase II: A4V08_26245.
2) 2,5-Diamino-6-(5-phospho-D-ribosylamino)pyrimidin-4(3H)-one <=> 5-Amino-6-(5'-phosphoribosylamino)uracil. 2,5-Diamino-6-(5-phospho-D-ribosylamino)pyrimidin-4(3H)-one + H2O <=> 5-Amino-6-(5'-phosphoribosylamino)uracil + Ammonia (R03459, EC 3.5.4.26). Catalysed by diaminohydroxyphosphoribosylaminopyrimidine deaminase / 5-amino-6-(5-phosphoribosylamino)uracil reductase: A4V08_26255.
3) 5-Amino-6-(5'-phosphoribosylamino)uracil <=> 5-Amino-6-(5'-phospho-D-ribitylamino)uracil. 5-Amino-6-(5'-phospho-D-ribitylamino)uracil + NADP+ <=> 5-Amino-6-(5'-phosphoribosylamino)uracil + NADPH + H+ (R03458, EC 1.1.1.193). Catalysed by diaminohydroxyphosphoribosylaminopyrimidine deaminase / 5-amino-6-(5-phosphoribosylamino)uracil reductase: A4V08_26255.
4) 5-Amino-6-(5'-phospho-D-ribitylamino)uracil <=> 5-Amino-6-(1-D-ribitylamino)uracil. Reaction R07280. No gene is listed for this step.
5) New starting compound: D-Ribulose 5-phosphate <=> L-3,4-Dihydroxybutan-2-one 4-phosphate. D-Ribulose 5-phosphate <=> L-3,4-Dihydroxybutan-2-one 4-phosphate + Formate (R07281, EC 4.1.99.12). Catalysed by 3,4-dihydroxy 2-butanone 4-phosphate synthase / GTP cyclohydrolase II: A4V08_26245.
6) 5-Amino-6-(1-D-ribitylamino)uracil + L-3,4-Dihydroxybutan-2-one 4-phosphate <=> 6,7-Dimethyl-8-(D-ribityl)lumazine. 5-Amino-6-(1-D-ribitylamino)uracil + L-3,4-Dihydroxybutan-2-one 4-phosphate <=> 6,7-Dimethyl-8-(D-ribityl)lumazine + 2 H2O + Orthophosphate (R04457, EC 2.5.1.78). Catalysed by 6,7-dimethyl-8-ribityllumazine synthase: A4V08_26240.
7) 6,7-Dimethyl-8-(D-ribityl)lumazine <=> Riboflavin. 2 6,7-Dimethyl-8-(D-ribityl)lumazine <=> Riboflavin + 5-Amino-6-(1-D-ribitylamino)uracil (R00066, EC 2.5.1.9). Catalysed by riboflavin synthase: A4V08_26250.
8) Riboflavin <=> FMN. ATP + Riboflavin <=> ADP + FMN (R00549, EC 2.7.1.26). Catalysed by riboflavin kinase / FMN adenylyltransferase: A4V08_06830.
9) FMN <=> FAD. ATP + FMN <=> Diphosphate + FAD (R00161, EC 2.7.7.2). Catalysed by riboflavin kinase / FMN adenylyltransferase: A4V08_06830.

Reaction sequence 9 (genes listed for only part of it)
1) D-Glyceraldehyde 3-phosphate + Pyruvate <=> 1-Deoxy-D-xylulose 5-phosphate. Pyruvate + D-Glyceraldehyde 3-phosphate <=> 1-Deoxy-D-xylulose 5-phosphate + CO2 (R05636, EC 2.2.1.7). Catalysed by 1-deoxy-D-xylulose-5-phosphate synthase: A4V08_08360.
2) 1-Deoxy-D-xylulose 5-phosphate <=> 2-C-Methyl-D-erythritol 4-phosphate. 2-C-Methyl-D-erythritol 4-phosphate + NADP+ <=> 1-Deoxy-D-xylulose 5-phosphate + NADPH + H+ (R05688, EC 1.1.1.267). Catalysed by 1-deoxy-D-xylulose-5-phosphate reductoisomerase: A4V08_01940.
3) 2-C-Methyl-D-erythritol 4-phosphate <=> 4-(Cytidine 5'-diphospho)-2-C-methyl-D-erythritol. 2-C-Methyl-D-erythritol 4-phosphate + CTP <=> 4-(Cytidine 5'-diphospho)-2-C-methyl-D-erythritol + Diphosphate (R05633, EC 2.7.7.60). Catalysed by 2-C-methyl-D-erythritol 4-phosphate cytidylyltransferase: A4V08_22415.
4) 4-(Cytidine 5'-diphospho)-2-C-methyl-D-erythritol <=> 2-Phospho-4-(cytidine 5'-diphospho)-2-C-methyl-D-erythritol. 4-(Cytidine 5'-diphospho)-2-C-methyl-D-erythritol + ATP <=> 2-Phospho-4-(cytidine 5'-diphospho)-2-C-methyl-D-erythritol + ADP (R05634, EC 2.7.1.148). Catalysed by 4-diphosphocytidyl-2-C-methyl-D-erythritol kinase: A4V08_12430.
5) 2-Phospho-4-(cytidine 5'-diphospho)-2-C-methyl-D-erythritol <=> 2-C-Methyl-D-erythritol 2,4-cyclodiphosphate. 2-Phospho-4-(cytidine 5'-diphospho)-2-C-methyl-D-erythritol <=> 2-C-Methyl-D-erythritol 2,4-cyclodiphosphate + CMP (R05637, EC 4.6.1.12). Catalysed by 2-C-methyl-D-erythritol 2,4-cyclodiphosphate synthase: A4V08_26425.
6) 2-C-Methyl-D-erythritol 2,4-cyclodiphosphate <=> 1-Hydroxy-2-methyl-2-butenyl 4-diphosphate. 2-C-Methyl-D-erythritol 2,4-cyclodiphosphate + 2 Reduced ferredoxin <=> 1-Hydroxy-2-methyl-2-butenyl 4-diphosphate + H2O + 2 Oxidized ferredoxin (R08689, EC 1.17.7.1). Catalysed by (E)-4-hydroxy-3-methylbut-2-enyl-diphosphate synthase: A4V08_01930. Alternatively: 1-Hydroxy-2-methyl-2-butenyl 4-diphosphate + H2O + Oxidized flavodoxin <=> 2-C-Methyl-D-erythritol 2,4-cyclodiphosphate + Reduced flavodoxin (R10859, EC 1.17.7.3). Catalysed by (E)-4-hydroxy-3-methylbut-2-enyl-diphosphate synthase: A4V08_01930.
7) 1-Hydroxy-2-methyl-2-butenyl 4-diphosphate <=> Isopentenyl diphosphate. Reaction R05884. No gene is listed for this step.
8) Isopentenyl diphosphate <=> Dimethylallyl diphosphate. Reaction R01123. No gene is listed for this step.

Reaction sequence 10 (genes listed for only part of it)
1) Phosphoenolpyruvate + D-Erythrose 4-phosphate <=> 2-Dehydro-3-deoxy-D-arabino-heptonate 7-phosphate. Phosphoenolpyruvate + D-Erythrose 4-phosphate + H2O <=> 2-Dehydro-3-deoxy-D-arabino-heptonate 7-phosphate + Orthophosphate (R01826, EC 2.5.1.54). Catalysed by 3-deoxy-7-phosphoheptulonate synthase: A4V08_08760; 3-deoxy-7-phosphoheptulonate synthase: A4V08_04805.
2) 2-Dehydro-3-deoxy-D-arabino-heptonate 7-phosphate <=> 3-Dehydroquinate. 2-Dehydro-3-deoxy-D-arabino-heptonate 7-phosphate <=> 3-Dehydroquinate + Orthophosphate (R03083, EC 4.2.3.4). Catalysed by 3-dehydroquinate synthase: A4V08_00680.
3) 3-Dehydroquinate <=> 3-Dehydroshikimate. 3-Dehydroquinate <=> 3-Dehydroshikimate + H2O (R03084, EC 4.2.1.10). Catalysed by 3-dehydroquinate dehydratase I: A4V08_33155.
4) 3-Dehydroshikimate <=> Shikimate. Reaction R02413. No gene is listed for this step.
5) Shikimate <=> Shikimate 3-phosphate. ATP + Shikimate <=> ADP + Shikimate 3-phosphate (R02412, EC 2.7.1.71). Catalysed by shikimate kinase: A4V08_12130.
6) Shikimate 3-phosphate <=> 5-O-(1-Carboxyvinyl)-3-phosphoshikimate. Phosphoenolpyruvate + Shikimate 3-phosphate <=> Orthophosphate + 5-O-(1-Carboxyvinyl)-3-phosphoshikimate (R03460, EC 2.5.1.19). Catalysed by 3-phosphoshikimate 1-carboxyvinyltransferase: A4V08_04815.
7) 5-O-(1-Carboxyvinyl)-3-phosphoshikimate <=> Chorismate. 5-O-(1-Carboxyvinyl)-3-phosphoshikimate <=> Chorismate + Orthophosphate (R01714, EC 4.2.3.5). Catalysed by chorismate synthase: A4V08_18990.

Reaction sequence 11 (genes listed for only part of it)
1) L-Aspartate <=> 4-Phospho-L-aspartate. Reaction R00480 (A4V08_12205, A4V08_33905), as in step 1 of reaction sequence 3.
2) 4-Phospho-L-aspartate <=> L-Aspartate 4-semialdehyde. Reaction R02291 (A4V08_01695), as in step 2 of reaction sequence 3.
3) L-Aspartate 4-semialdehyde <=> L-Homoserine. L-Homoserine + NAD+ <=> L-Aspartate 4-semialdehyde + NADH + H+ (R01773, EC 1.1.1.3). Catalysed by homoserine dehydrogenase: A4V08_22320. Alternatively: L-Homoserine + NADP+ <=> L-Aspartate 4-semialdehyde + NADPH + H+ (R01775, EC 1.1.1.3). Catalysed by homoserine dehydrogenase: A4V08_22320.
4) L-Homoserine <=> O-Phospho-L-homoserine. Reaction R01771. No gene is listed for this step.
5) O-Phospho-L-homoserine <=> L-Threonine. O-Phospho-L-homoserine + H2O <=> L-Threonine + Orthophosphate (R01466, EC 4.2.3.1). Catalysed by threonine synthase: A4V08_20960.

Reaction sequence 12 (genes listed for only part of it)
1) Ammonia <=> L-Glutamine. ATP + L-Glutamate + Ammonia <=> ADP + Orthophosphate + L-Glutamine (R00253, EC 6.3.1.2). Catalysed by glutamine synthetase: A4V08_20970, A4V08_26060.
2) L-Glutamine <=> Carbamoyl phosphate. 2 ATP + L-Glutamine + HCO3- + H2O <=> 2 ADP + Orthophosphate + L-Glutamate + Carbamoyl phosphate (R00575, EC 6.3.5.5). Catalysed by carbamoyl-phosphate synthase large subunit: A4V08_13105, A4V08_26275; carbamoyl-phosphate synthase small subunit: A4V08_26270.
3) Carbamoyl phosphate <=> L-Citrulline. Carbamoyl phosphate + L-Ornithine <=> Orthophosphate + L-Citrulline (R01398, EC 2.1.3.3). Catalysed by ornithine carbamoyltransferase: A4V08_05400.
4) L-Citrulline <=> N-(L-Arginino)succinate. ATP + L-Citrulline + L-Aspartate <=> AMP + Diphosphate + N-(L-Arginino)succinate (R01954, EC 6.3.4.5). Catalysed by argininosuccinate synthase: A4V08_09095.
5) N-(L-Arginino)succinate <=> L-Arginine. N-(L-Arginino)succinate <=> Fumarate + L-Arginine (R01086, EC 4.3.2.1). Catalysed by argininosuccinate lyase: A4V08_09140.
6) L-Arginine <=> CO2 + Ammonia. Reaction R13308. No gene is listed for this step.

Reaction sequence 13 (genes listed for only part of it)
1) D-Glucose 1-phosphate <=> ADP-glucose. ATP + D-Glucose 1-phosphate <=> Diphosphate + ADP-glucose (R00948, EC 2.7.7.27). Catalysed by glucose-1-phosphate adenylyltransferase: A4V08_05800, A4V08_05805, A4V08_14905, A4V08_14910.
2) ADP-glucose <=> Amylose. ADP-glucose + Amylose <=> ADP + Amylose (R02421, EC 2.4.1.21). Catalysed by starch synthase: A4V08_08255.
3) Amylose <=> Starch (R02110, EC 2.4.1.18). Catalysed by 1,4-alpha-glucan branching enzyme: A4V08_15120, A4V08_19155.
4) Starch <=> Maltodextrin. Starch + n H2O <=> (n+1) Maltodextrin (R11261, EC 3.2.1.68). Catalysed by isoamylase: A4V08_02810, A4V08_19130.
5) Maltodextrin <=> 1-alpha-D-[(1->4)-alpha-D-Glucosyl](n-1)-alpha-D-glucopyranoside. Reaction R01824. No gene is listed for this step.
6) 1-alpha-D-[(1->4)-alpha-D-Glucosyl](n-1)-alpha-D-glucopyranoside <=> alpha,alpha-Trehalose. Reaction R11256. No gene is listed for this step.

Reaction sequence 14
1) Chorismate <=> Prephenate (R01715, EC 5.4.99.5). Catalysed by chorismate mutase: A4V08_22315; chorismate mutase / prephenate dehydratase: A4V08_19305.
2) Prephenate <=> Phenylpyruvate. Prephenate <=> Phenylpyruvate + H2O + CO2 (R01373, EC 4.2.1.51). Catalysed by chorismate mutase / prephenate dehydratase: A4V08_19305.
3) Phenylpyruvate <=> L-Phenylalanine. L-Phenylalanine + 2-Oxoglutarate <=> Phenylpyruvate + L-Glutamate (R00694, EC 2.6.1.1, 2.6.1.9). Catalysed by histidinol-phosphate aminotransferase: A4V08_33320; aspartate aminotransferase: A4V08_33315.

Reaction sequence 15
1) Dimethylallyl diphosphate + Isopentenyl diphosphate <=> Geranyl diphosphate. Dimethylallyl diphosphate + Isopentenyl diphosphate <=> Diphosphate + Geranyl diphosphate (R01658, EC 2.5.1.1). Catalysed by geranylgeranyl diphosphate synthase, type II: A4V08_08365.
2) Geranyl diphosphate + Isopentenyl diphosphate <=> trans,trans-Farnesyl diphosphate. Geranyl diphosphate + Isopentenyl diphosphate <=> Diphosphate + trans,trans-Farnesyl diphosphate (R02003, EC 2.5.1.10). Catalysed by geranylgeranyl diphosphate synthase, type II: A4V08_08365.
3) trans,trans-Farnesyl diphosphate + Isopentenyl diphosphate <=> Geranylgeranyl diphosphate. trans,trans-Farnesyl diphosphate + Isopentenyl diphosphate <=> Diphosphate + Geranylgeranyl diphosphate (R02061, EC 2.5.1.29). Catalysed by geranylgeranyl diphosphate synthase, type II: A4V08_08365.

Further reactions
  Acetyl-CoA <=> Acetoacetyl-CoA. 2 Acetyl-CoA <=> CoA + Acetoacetyl-CoA (R00238, EC 2.3.1.9). Catalysed by acetyl-CoA C-acetyltransferase: A4V08_15580, A4V08_16630, A4V08_31440.
  trans-Anhydromevalonate 5-phosphate <=> Isopentenyl phosphate. trans-Anhydromevalonate 5-phosphate <=> Isopentenyl phosphate + CO2 (R12895, EC 4.1.1.126). Catalysed by flavin prenyltransferase: A4V08_04555, A4V08_07365.
  Porphobilinogen <=> Hydroxymethylbilane. 4 Porphobilinogen + H2O <=> Hydroxymethylbilane + 4 Ammonia (R00084, EC 2.5.1.61). Catalysed by hydroxymethylbilane synthase: A4V08_00865.
  Hydroxymethylbilane <=> Uroporphyrinogen III. Hydroxymethylbilane <=> Uroporphyrinogen III + H2O (R03165, EC 4.2.1.75). Catalysed by uroporphyrinogen III methyltransferase / synthase: A4V08_00860.
  2-Phosphoglycolate <=> Glycolate. 2-Phosphoglycolate + H2O <=> Glycolate + Orthophosphate (R01334, EC 3.1.3.18). Catalysed by phosphoglycolate phosphatase: A4V08_01545, A4V08_05205, A4V08_06965.
  Glycine <=> L-Serine. 5,10-Methylenetetrahydrofolate + Glycine + H2O <=> Tetrahydrofolate + L-Serine (R00945, EC 2.1.2.1). Catalysed by glycine hydroxymethyltransferase: glyA (A4V08_24820).
  Hydroxypyruvate <=> D-Glycerate. D-Glycerate + NAD+ <=> Hydroxypyruvate + NADH + H+ (R01388, EC 1.1.1.29). Catalysed by glycerate dehydrogenase: A4V08_06580, A4V08_16535, A4V08_19455, A4V08_24930.
  Glycine <=> Ammonia. Glycine + Tetrahydrofolate + NAD+ <=> 5,10-Methylenetetrahydrofolate + Ammonia + CO2 + NADH + H+ (R01221, EC 1.4.1.27). Catalysed by glycine cleavage system P protein (glycine dehydrogenase) subunit 1: A4V08_18410; glycine cleavage system P protein (glycine dehydrogenase) subunit 2: A4V08_18415; dihydrolipoyl dehydrogenase: A4V08_18425, A4V08_22795; glycine cleavage system T protein (aminomethyltransferase): A4V08_18400; glycine cleavage system H protein: A4V08_18405.
  4-Hydroxy-3-polyprenylbenzoate <=> 2-Polyprenylphenol. 2-Polyprenylphenol + CO2 <=> 4-Hydroxy-3-polyprenylbenzoate (R04985, EC 4.1.1.98). Catalysed by flavin prenyltransferase: A4V08_04555, A4V08_07365.
  D-Fructose 6-phosphate <=> D-Mannose 6-phosphate. D-Mannose 6-phosphate <=> D-Fructose 6-phosphate (R00772, EC 5.3.1.8). Catalysed by mannose-6-phosphate isomerase: A4V08_08135, A4V08_26890.
  D-Mannose 1-phosphate <=> GDP-mannose. GTP + D-Mannose 1-phosphate <=> Diphosphate + GDP-mannose (R00885, EC 2.7.7.13). Catalysed by mannose-1-phosphate guanylyltransferase: A4V08_21480.
  Uroporphyrinogen III <=> Precorrin 2. 2 S-Adenosyl-L-methionine + Uroporphyrinogen III <=> 2 S-Adenosyl-L-homocysteine + Precorrin 2 (R03194, EC 2.1.1.107). Catalysed by uroporphyrinogen III methyltransferase / synthase: A4V08_00860.
  Precorrin 2 <=> Sirohydrochlorin. Precorrin 2 + NAD+ <=> Sirohydrochlorin + NADH + H+ (R03947, EC 1.3.1.76). Catalysed by precorrin-2 dehydrogenase: A4V08_00870.
  Anthraniloyl-CoA <=> 2-Methylquinolin-4-ol. Anthraniloyl-CoA + 2 Malonyl-CoA <=> 2-Methylquinolin-4-ol + 3 CO2 + 3 CoA (R12049, EC 2.3.1.-). Catalysed by acyl carrier protein: A4V08_00995, A4V08_01140, A4V08_01150, A4V08_12065, A4V08_16300, A4V08_32965.
  Indoleglycerol phosphate <=> Indole. Indoleglycerol phosphate <=> Indole + D-Glyceraldehyde 3-phosphate (R02340, EC 4.2.1.20). Catalysed by tryptophan synthase alpha chain: A4V08_14680; tryptophan synthase beta chain: A4V08_14685.
  L-Methionine <=> S-Adenosyl-L-methionine. Orthophosphate + Diphosphate + S-Adenosyl-L-methionine <=> ATP + L-Methionine + H2O (R00177, EC 2.5.1.6). Catalysed by S-adenosylmethionine synthetase: A4V08_01415, A4V08_17665.
  Acetyl-CoA + Oxaloacetate <=> Citrate. Citrate + CoA <=> Acetyl-CoA + H2O + Oxaloacetate (R00351, EC 2.3.3.5). Catalysed by 2-methylcitrate synthase: A4V08_00810, A4V08_04750.
  2-Dehydropantoate <=> (R)-Pantoate. (R)-Pantoate + NADP+ <=> 2-Dehydropantoate + NADPH + H+ (R02472, EC 1.1.1.169). Catalysed by 2-dehydropantoate 2-reductase: A4V08_08600, A4V08_26400, A4V08_27115.
  L-Arogenate <=> L-Phenylalanine. L-Arogenate <=> L-Phenylalanine + H2O + CO2 (R00691, EC 4.2.1.51). Catalysed by chorismate mutase / prephenate dehydratase: A4V08_19305.
  trans,trans-Farnesyl diphosphate <=> di-trans,poly-cis-Undecaprenyl diphosphate. trans,trans-Farnesyl diphosphate + 8 Isopentenyl diphosphate <=> di-trans,poly-cis-Undecaprenyl diphosphate + 8 Diphosphate (R06447, EC 2.5.1.31). Catalysed by undecaprenyl diphosphate synthase: A4V08_01950, A4V08_21925.
  Acyl-carrier protein + Malonyl-CoA <=> Malonyl-[acyl-carrier protein]. Malonyl-CoA + Acyl-carrier protein <=> CoA + Malonyl-[acyl-carrier protein] (R01626, EC 2.3.1.39). Catalysed by [acyl-carrier-protein] S-malonyltransferase: A4V08_16290, A4V08_31725.
  Acetyl-CoA <=> Malonyl-CoA. ATP + Acetyl-CoA + HCO3- <=> ADP + Orthophosphate + Malonyl-CoA (R00742, EC 6.4.1.2). Catalysed by acetyl-CoA carboxylase, biotin carboxylase subunit: A4V08_01240, A4V08_16265; acetyl-CoA carboxylase carboxyl transferase subunit alpha: A4V08_01250; acetyl-CoA carboxylase carboxyl transferase subunit beta: A4V08_01255; acetyl-CoA carboxylase biotin carboxyl carrier protein: A4V08_01245, A4V08_16275.
  cis-beta-D-Glucosyl-2-hydroxycinnamate <=> cis-2-Hydroxycinnamate. cis-beta-D-Glucosyl-2-hydroxycinnamate + H2O <=> cis-2-Hydroxycinnamate + D-Glucose (R04998, EC 3.2.1.21). Catalysed by beta-glucosidase: A4V08_21260, A4V08_23735, A4V08_23740, A4V08_36015.
  Malonyl-CoA <=> Dodecanoyl-[acyl-carrier protein]. Malonyl-CoA + Acetyl-CoA <=> Dodecanoyl-[acyl-carrier protein] (R11671). Catalysed by 3-oxoacyl-[acyl-carrier protein] reductase: A4V08_07510, A4V08_16285, A4V08_21730, A4V08_22285; [acyl-carrier-protein] S-malonyltransferase: A4V08_16290, A4V08_31725.

This pathway is Biosynthesis of secondary metabolites - Lachnoclostridium sp. YL32.
KEGG pathway lacy01110
Class: Pathway map
